One subsystem of Path2Models BMID000000141301, a genome-scale metabolic model of Deinococcus proteolyticus (strain ATCC 35074 / DSM 20540 / JCM 6276 / NBRC 101906 / NCIMB 13154 / VKM Ac-1939 / CCM 2703): 1 reaction and 1 gene.
The model assigns no subsystems; reactions are grouped by the KEGG pathway of their KEGG reaction, so a group may be only a fragment of its pathway. Arrows are two-way because the pipeline did not curate directions.

reaction | equation | compartment | EC | gene rule | PMID
FMNH2:NADP+ oxidoreductase | 2 H(+) + flavin mononucleotide + NADPH <=> FMNH2 + NADP(+) | intracellular | 1.5.1.-, 1.5.1.29, 1.5.1.38, 1.5.1.39 | MetaCyc_GCFA_2592_MONOMER | -

Subsystem: Butirosin and neomycin biosynthesis